Rice_Poolman (LucianaMartins26/DielModels): Reactions with no subsystem (part 3 of 5)
Organism: an organism or community that the file does not name
1735 reactions.

reaction | equation | compartment | EC | gene rule | PMID
ORNITHINE-CYCLODEAMINASE-RXN | L-Proline + NADH + NH3 → L-ORNITHINE + NAD | defaultCompartment | - | - | -
ORNITHINE-RACEMASE-RXN | L-ORNITHINE ⇌ CPD-217 | defaultCompartment | - | - | -
ORNMUTST-RXN | CPD-217 ⇌ 24DINH2-PENTANOATE | defaultCompartment | - | - | -
2,4-DIAMINOPENTANOATE-DEHYDROGENASE-RXN-(NAD) | NAD + 24DINH2-PENTANOATE + H2O ⇌ NADH + H+ + CPD-299 + NH3 | defaultCompartment | - | - | -
2,4-DIAMINOPENTANOATE-DEHYDROGENASE-RXN-(NADP) | H2O + 24DINH2-PENTANOATE + NADP ⇌ H+ + NADPH + CPD-299 + NH3 | defaultCompartment | - | - | -
PROLINE-RACEMASE-RXN | L-Proline ⇌ D-PROLINE | defaultCompartment | - | - | -
PRDABST-RXN | D-PROLINE + NADH ⇌ 5-AMINOPENTANOATE + NAD | defaultCompartment | - | - | -
PRO_tx | x_PRO ⇌ L-Proline | defaultCompartment | - | - | -
PYRROLINECARBREDUCT-RXN-(NADP) | L-Proline + NADP ⇌ NADPH + l-delta(1)-pyrroline_5-carboxylate | defaultCompartment | - | - | -
RXN-7183_1 | NAD + l-delta(1)-pyrroline_5-carboxylate + 2 H2O → NADH + H+ + L-Glutamate | defaultCompartment | - | - | -
RXN-7183_2 | 2 H2O + l-delta(1)-pyrroline_5-carboxylate + NADP → H+ + NADPH + L-Glutamate | defaultCompartment | - | - | -
RXN-821 | L-Proline + FAD → FADH2 + l-delta(1)-pyrroline_5-carboxylate | defaultCompartment | - | - | -
CARBOXYCYCLOHEXADIENYL-DEHYDRATASE-RXN | CPD-659 → L-Phenylalanine + CARBON-DIOXIDE | defaultCompartment | - | - | -
PHE_tx | x_PHE ⇌ L-Phenylalanine | defaultCompartment | - | - | -
GLYCERATE-DEHYDROGENASE-RXN | NADH + OH-PYR → Glycerate + NAD | defaultCompartment | - | - | -
GKI-RXN | ATP + Glycerate → 2-PG + ADP | defaultCompartment | - | - | -
GLY3KIN-RXN | ATP + Glycerate → 3-Phosphoglycerate + ADP | defaultCompartment | - | - | -
RXN0-300 | NADPH + OH-PYR → NADP + Glycerate | defaultCompartment | - | - | -
SERINE-GLYOXYLATE-AMINOTRANSFERASE-RXN | L-Serine + Glyoxalate ⇌ Glycine + OH-PYR | defaultCompartment | - | - | -
GLYRIBONUCSYN-RXN | 5-P-BETA-D-RIBOSYL-AMINE + Glycine + ATP ⇌ ADP + Phosphate + 5-PHOSPHO-RIBOSYL-GLYCINEAMIDE | defaultCompartment | - | - | -
GARTRANSFORMYL2-RXN | Formate + ATP + 5-PHOSPHO-RIBOSYL-GLYCINEAMIDE → ADP + 5-P-RIBOSYL-N-FORMYLGLYCINEAMIDE + Phosphate | defaultCompartment | - | - | -
GLY_tx | x_GLY ⇌ Glycine | defaultCompartment | - | - | -
RXN66-185 | Glycine + CPD-3486 → H2O + CPD-3487 | defaultCompartment | - | - | -
SEDOBISALDOL-RXN | DIHYDROXY-ACETONE-PHOSPHATE + ERYTHROSE-4P ⇌ d-sedoheptulose-1,7-p_{2} | defaultCompartment | - | - | -
6PFRUCTPHOS-RXN | FRUCTOSE-6P + ATP → FRUCTOSE-16-DIPHOSPHATE + ADP | defaultCompartment | - | - | -
F16BDEPHOS-RXN | H2O + FRUCTOSE-16-DIPHOSPHATE → FRUCTOSE-6P + Phosphate | defaultCompartment | - | - | -
FRUCTOSE-6-PHOSPHATE-PHOSPHOKETOLASE-RXN | FRUCTOSE-6P + Phosphate → H2O + ERYTHROSE-4P + ACETYL-P | defaultCompartment | - | - | -
L-GLN-FRUCT-6-P-AMINOTRANS-RXN | L-Glutamine + FRUCTOSE-6P → D-GLUCOSAMINE-6-P + L-Glutamate | defaultCompartment | - | - | -
GLUCOSAMINEPNACETYLTRANS-RXN | D-GLUCOSAMINE-6-P + ACETYL-COA → CO-A + N-ACETYL-D-GLUCOSAMINE-6-P | defaultCompartment | - | - | -
PHOSACETYLGLUCOSAMINEMUT-RXN | N-ACETYL-D-GLUCOSAMINE-1-P ⇌ N-ACETYL-D-GLUCOSAMINE-6-P | defaultCompartment | - | - | -
MANNPISOM-RXN | MANNOSE-6P ⇌ FRUCTOSE-6P | defaultCompartment | - | - | -
PGLUCISOM-RXN | GLC-6-P ⇌ FRUCTOSE-6P | defaultCompartment | - | - | -
RXN-6182 | ALPHA-GLC-6-P ⇌ FRUCTOSE-6P | defaultCompartment | - | - | -
SUCROSE-PHOSPHATE-SYNTHASE-RXN | UDP-GLUCOSE + FRUCTOSE-6P ⇌ UDP + SUCROSE-6P | defaultCompartment | - | - | -
3.2.1.26-RXN | H2O + SUCROSE-6P → GLC-6-P + D-Fructose | defaultCompartment | - | - | -
SUCROSE-SYNTHASE-RXN | UDP-GLUCOSE + D-Fructose → UDP + Sucrose | defaultCompartment | - | - | -
2.4.1.82-RXN | CPD-458 + Sucrose → CPD-1099 + MYO-INOSITOL | defaultCompartment | - | - | -
2.4.1.123-RXN | UDP-GALACTOSE + MYO-INOSITOL → UDP + CPD-458 | defaultCompartment | - | - | -
2.4.1.67-RXN | CPD-1099 + CPD-458 → MYO-INOSITOL + CPD-170 | defaultCompartment | - | - | -
MYO-INOSITOL-1-KINASE-RXN | MYO-INOSITOL + ATP → ADP + 1-L-MYO-INOSITOL-1-P | defaultCompartment | - | - | -
MYO-INOSITOL-1(OR-4)-MONOPHOSPHATASE-RXN | H2O + 1-L-MYO-INOSITOL-1-P → Phosphate + MYO-INOSITOL | defaultCompartment | - | - | -
MYO-INOSITOL-OXYGENASE-RXN | OXYGEN-MOLECULE + MYO-INOSITOL → D-glucuronic acid | defaultCompartment | - | - | -
GLUCUROISOM-RXN | D-glucuronic acid ⇌ (2S,3S,4S)-2,3,4,6-tetrahydroxy-5-oxohexanoate | defaultCompartment | - | - | -
GLUCURONOKINASE-RXN | D-glucuronic acid + ATP ⇌ ADP + CPD-510 | defaultCompartment | - | - | -
2.7.7.44-RXN | UTP + CPD-510 ⇌ UDP-GLUCURONATE + PPi | defaultCompartment | - | - | -
RXN66-162 | UDP-GLUCURONATE + CPD-2750 → CPD-2752 + UDP | defaultCompartment | - | - | -
RXN66-168 | UDP-GLUCURONATE + CPD-2742 → UDP + CPD-2747 | defaultCompartment | - | - | -
RXN66-83 | UDP-GLUCURONATE + Nicotine → CPD-2744 + UDP | defaultCompartment | - | - | -
UDP-GLUCURONATE-4-EPIMERASE-RXN | UDP-GLUCURONATE ⇌ UDP-D-GALACTURONATE | defaultCompartment | - | - | -
UDP-GLUCURONATE-DECARBOXYLASE-RXN | UDP-GLUCURONATE → UDP-D-XYLOSE + CARBON-DIOXIDE | defaultCompartment | - | - | -
1,4-BETA-D-XYLAN-SYNTHASE-RXN | UDP-D-XYLOSE → UDP + 14-BETA-D-XYLANN | defaultCompartment | - | - | -
2.4.2.38-RXN | N4-N-ACETYL-BETA-D-GLUCOSAMINYL-12 + UDP-D-XYLOSE → N4-N-ACETYL-BETA-D-GLUCOSAMINYL-X + UDP | defaultCompartment | - | - | -
UDP-ARABINOSE-4-EPIMERASE-RXN | UDP-L-ARABINOSE ⇌ UDP-D-XYLOSE | defaultCompartment | - | - | -
ZEATIN-O-BETA-D-XYLOSYLTRANSFERASE-RXN | CPD-4210 + UDP-D-XYLOSE → UDP + CPD-174 | defaultCompartment | - | - | -
UGD-RXN | H2O + UDP-GLUCOSE + 2 NAD ⇌ 2 NADH + UDP-GLUCURONATE | defaultCompartment | - | - | -
MYO-INOSITOL-1-PHOSPHATE-SYNTHASE-RXN | GLC-6-P ⇌ 1-L-MYO-INOSITOL-1-P | defaultCompartment | - | - | -
RXN-7202 | ATP + 1-L-MYO-INOSITOL-1-P → D-MYO-INOSITOL-34-BISPHOSPHATE + ADP | defaultCompartment | - | - | -
RXN-7203 | D-MYO-INOSITOL-34-BISPHOSPHATE + ATP → ADP + CPD-6681 | defaultCompartment | - | - | -
RXN-7204 | ATP + CPD-6681 → CPD-178 + ADP | defaultCompartment | - | - | -
2.7.1.134-RXN | CPD-178 + ATP → ADP + CPD-1107 | defaultCompartment | - | - | -
RXN-7163 | ATP + CPD-1107 → MI-HEXAKISPHOSPHATE + ADP | defaultCompartment | - | - | -
RXN-8277 | CPD-8046 + CPD-458 → MYO-INOSITOL + CPD-8047 | defaultCompartment | - | - | -
RXN-8279 | CPD-458 + CPD-8047 → MYO-INOSITOL + CPD-8049 | defaultCompartment | - | - | -
RXN-8278 | CPD-8046 + CPD-458 → CPD-8048 + MYO-INOSITOL | defaultCompartment | - | - | -
RXN-8281 | CPD-458 + 4-METHYL-MYO-INOSITOL → MYO-INOSITOL + CPD-8058 | defaultCompartment | - | - | -
RXN-8292 | 5-O-METHYL-MYO-INOSITOL + CPD-458 → CPD-8071 + MYO-INOSITOL | defaultCompartment | - | - | -
RXN-1461 | H2O + Sucrose → D-Fructose + ALPHA-GLUCOSE | defaultCompartment | - | - | -
RXN-1685 | ALPHA-GLUCOSE + ATP → ALPHA-GLC-6-P + ADP | defaultCompartment | - | - | -
GLUCOSE-6-PHOSPHATE-1-EPIMERASE-RXN | ALPHA-GLC-6-P ⇌ GLC-6-P | defaultCompartment | - | - | -
PHOSPHOGLUCMUT-RXN | GLC-1-P ⇌ ALPHA-GLC-6-P | defaultCompartment | - | - | -
TREHALOSE6PSYN-RXN | UDP-GLUCOSE + ALPHA-GLC-6-P → TREHALOSE-6P + UDP | defaultCompartment | - | - | -
TREHALOSEPHOSPHA-RXN | H2O + TREHALOSE-6P → Phosphate + TRHL | defaultCompartment | - | - | -
TREHALA-RXN | H2O + TRHL → 2 beta-D-Glucose | defaultCompartment | - | - | -
GLUCOSE-1-DEHYDROGENASE-RXN-(NAD) | beta-D-Glucose + NAD ⇌ NADH + GLC-D-LACTONE | defaultCompartment | - | - | -
GLUCONOLACT-RXN | H2O + GLC-D-LACTONE → GLCN | defaultCompartment | - | - | -
GLUCONATE-DEHYDRATASE-RXN | GLCN → H2O + 2-DEHYDRO-3-DEOXY-D-GLUCONATE | defaultCompartment | - | - | -
DEOXYGLUCONOKIN-RXN | ATP + 2-DEHYDRO-3-DEOXY-D-GLUCONATE → 2-KETO-3-DEOXY-6-P-GLUCONATE + ADP | defaultCompartment | - | - | -
KDPGALDOL-RXN | 2-KETO-3-DEOXY-6-P-GLUCONATE → Pyruvate + Glyceraldehyde3-phosphate | defaultCompartment | - | - | -
TRIOSEPISOMERIZATION-RXN | Glyceraldehyde3-phosphate ⇌ DIHYDROXY-ACETONE-PHOSPHATE | defaultCompartment | - | - | -
GLYC3PDEHYDROG-RXN | UBIQUINONE-8 + GLYCEROL-3P ⇌ DIHYDROXY-ACETONE-PHOSPHATE + UBIQUINOL-8 | defaultCompartment | - | - | -
GLYC3PDEHYDROGBIOSYN-RXN-(NADP) | GLYCEROL-3P + NADP ⇌ NADPH + DIHYDROXY-ACETONE-PHOSPHATE + H+ | defaultCompartment | - | - | -
PYRUVATE,ORTHOPHOSPHATE-DIKINASE-RXN | Pyruvate + ATP + Phosphate → PPi + AMP + PHOSPHO-ENOL-PYRUVATE | defaultCompartment | - | - | -
PYRUVATE-DECARBOXYLASE-RXN | Pyruvate → CARBON-DIOXIDE + Acetaldehyde | defaultCompartment | - | - | -
PYRUVOXID-RXN | UBIQUINONE-8 + Pyruvate + H2O → CARBON-DIOXIDE + UBIQUINOL-8 + Acetate | defaultCompartment | - | - | -
RXN-6161 | Pyruvate → CARBON-DIOXIDE + Acetaldehyde | defaultCompartment | - | - | -
chl_PYR_tx | Pyruvate ⇌ PYR_str | defaultCompartment | - | - | -
mit_Pyr_tx | Pyruvate → Pyr | defaultCompartment | - | - | -
DHDOGALDOL-RXN | 2-DEHYDRO-3-DEOXY-D-GLUCONATE → Pyruvate + D-Glyceraldehyde | defaultCompartment | - | - | -
GLYCERALDEHYDE-DEHYDRO-RXN | H2O + D-Glyceraldehyde + NAD → NADH + Glycerate | defaultCompartment | - | - | -
GLUCONOKIN-RXN | ATP + GLCN → CPD-2961 + ADP | defaultCompartment | - | - | -
GLUCOSE-1-DEHYDROGENASE-RXN-(NADP) | NADP + beta-D-Glucose ⇌ NADPH + GLC-D-LACTONE | defaultCompartment | - | - | -
RXN-7082 | H2O + CPD-6562 ⇌ beta-D-Glucose + CPD-6366 | defaultCompartment | - | - | -
RXN-7022 | UDP-GLUCOSE + CPD-6366 ⇌ UDP + CPD-6562 | defaultCompartment | - | - | -
RXN-2141 | H2O + ALPHA-MALTOSE ⇌ 2 ALPHA-GLUCOSE | defaultCompartment | - | - | -
RXN-1804 | 1-KESTOTRIOSE + Sucrose → beta-D-Glucose + (Fruf)3 (Glc)1 | defaultCompartment | - | - | -
SUCROSE-1F-FRUCTOSYLTRANSFERASE-RXN | 2 Sucrose → beta-D-Glucose + F-BETA-D-FRUCTOSYLSUCROSE | defaultCompartment | - | - | -
SUC_tx | x_SUCROSE ⇌ Sucrose | defaultCompartment | - | - | -
SUCROSE-PHOSPHATASE-RXN | H2O + SUCROSE-6P → Phosphate + Sucrose | defaultCompartment | - | - | -
RIB5PISOM-RXN | RIBOSE-5P ⇌ RIBULOSE-5P | defaultCompartment | - | - | -
RIBULP3EPIM-RXN | RIBULOSE-5P ⇌ XYLULOSE-5-PHOSPHATE | defaultCompartment | - | - | -
FORMALDEHYDE-TRANSKETOLASE-RXN | XYLULOSE-5-PHOSPHATE + Formaldehyde → Glycerone + Glyceraldehyde3-phosphate | defaultCompartment | - | - | -
GLYCERONE-KINASE-RXN | Glycerone + ATP → DIHYDROXY-ACETONE-PHOSPHATE + ADP | defaultCompartment | - | - | -
PHOSPHOKETOLASE-RXN | XYLULOSE-5-PHOSPHATE + Phosphate → H2O + ACETYL-P + Glyceraldehyde3-phosphate | defaultCompartment | - | - | -
RXN-8037 | CPD-7418 → H2O + Rattex | defaultCompartment | - | - | -
TRANS-CINNAMATE-4-MONOOXYGENASE-RXN | CPD-674 + NADPH + OXYGEN-MOLECULE → H2O + 4-Coumarate + NADP | defaultCompartment | - | - | -
RXN-1103 | 4-Coumarate + NADPH + OXYGEN-MOLECULE → H2O + 3-(3,4-dihydroxyphenyl)prop-2-enoate + NADP | defaultCompartment | - | - | -
RXN-1104 | 3-(3,4-dihydroxyphenyl)prop-2-enoate + S-ADENOSYLMETHIONINE → FERULIC-ACID + ADENOSYL-HOMO-CYS | defaultCompartment | - | - | -
RXN-1121 | FERULIC-ACID + NADPH + OXYGEN-MOLECULE ⇌ H2O + NADP + 5-HYDROXY-FERULIC-ACID | defaultCompartment | - | - | -
SUCCGLU-SEMIALDEHYDE-SUCCGLU-RXN | H2O + CPD-822 + NAD → NADH + N2-SUCCINYLGLUTAMATE | defaultCompartment | - | - | -
SUCCGLUDESUCC-RXN | H2O + N2-SUCCINYLGLUTAMATE → Succinate + L-Glutamate | defaultCompartment | - | - | -
HOMSUCTRAN-RXN | SUC-COA + HOMO-SER → CO-A + O-SUCCINYL-L-HOMOSERINE | defaultCompartment | - | - | -
TETHYDPICSUCC-RXN | H2O + SUC-COA + DELTA{1}-PIPERIDEINE-2-6-DICARBOXYLATE → CO-A + N-SUCCINYL-2-AMINO-6-KETOPIMELATE | defaultCompartment | - | - | -
3-HYDROXYPROPIONATE-DEHYDROGENASE-RXN | 3-HYDROXY-PROPIONATE + NAD ⇌ NADH + MALONATE-S-ALD | defaultCompartment | - | - | -
RXN-7647 | CPD-6993 ⇌ CPD-6991 | defaultCompartment | - | - | -
RXN-7689 | CPD-6991 + S-ADENOSYLMETHIONINE → ADENOSYL-HOMO-CYS + CPD-7028 | defaultCompartment | - | - | -
MALONYL-COA-DECARBOXYLASE-RXN | MALONYL-COA → ACETYL-COA + CARBON-DIOXIDE | defaultCompartment | - | - | -
ATP-CITRATE-(PRO-S-)-LYASE-RXN | ADP + Oxaloacetate + ACETYL-COA + Phosphate → ATP + Citrate + CO-A | defaultCompartment | - | - | -
CITLY-RXN | Citrate → Oxaloacetate + Acetate | defaultCompartment | - | - | -
CITSYN-RXN | H2O + Oxaloacetate + ACETYL-COA → CO-A + Citrate | defaultCompartment | - | - | -
MALATE-DEH-RXN | L-Malate + NAD ⇌ NADH + Oxaloacetate | defaultCompartment | - | - | -
PEPCARBOXYKIN-RXN | Oxaloacetate + ATP → CARBON-DIOXIDE + ADP + PHOSPHO-ENOL-PYRUVATE | defaultCompartment | - | - | -
CYSSYNMULTI-RXN | L-Serine + H2S + ACETYL-COA → L-Cysteine + CO-A + Acetate | defaultCompartment | - | - | -
RXN-721 | L-Cysteine + CPD-667 → L-CYSTATHIONINE + Acetate | defaultCompartment | - | - | -
CYSTATHIONINE-BETA-LYASE-RXN | H2O + L-CYSTATHIONINE → HOMO-CYS + Pyruvate + NH3 | defaultCompartment | - | - | -
CYSTATHIONINE-BETA-SYNTHASE-RXN | HOMO-CYS + L-Serine → H2O + L-CYSTATHIONINE | defaultCompartment | - | - | -
HOMOCYSMET-RXN | CPD-1302 + HOMO-CYS → L-Methionine + CPD-1301 | defaultCompartment | - | - | -
MET_tx | x_MET ⇌ L-Methionine | defaultCompartment | - | - | -
RXN-7708 | PHENYL-PYRUVATE + L-Methionine → L-Phenylalanine + CPD-479 | defaultCompartment | - | - | -
RXN-2202 | H2O + ACETYL-COA + CPD-479 → CO-A + 2-2-METHYLTHIOETHYLMALIC-ACID | defaultCompartment | - | - | -
RXN-2203 | 2-2-METHYLTHIOETHYLMALIC-ACID ⇌ 3-2-METHYLTHIOETHYLMALIC-ACID | defaultCompartment | - | - | -
RXN-2204 | 3-2-METHYLTHIOETHYLMALIC-ACID → 2-OXO-5-METHYLTHIOPENTANOIC-ACID + CARBON-DIOXIDE | defaultCompartment | - | - | -
RXN-7704 | CPD-479 → CPD-7036 + CARBON-DIOXIDE | defaultCompartment | - | - | -
RXN-7706 | CPD-7036 + NADH + H+ → CPD-7037 + NAD | defaultCompartment | - | - | -
S-ADENMETSYN-RXN | H2O + L-Methionine + ATP → PPi + S-ADENOSYLMETHIONINE + Phosphate | defaultCompartment | - | - | -
2.1.1.114-RXN | 3-HEXAPRENYL-45-DIHYDROXYBENZOATE + S-ADENOSYLMETHIONINE → 3-HEXAPRENYL-4-HYDROXY-5-METHOXYBENZOATE + ADENOSYL-HOMO-CYS | defaultCompartment | - | - | -
2.1.1.130-RXN | Precorrin 2 + S-ADENOSYLMETHIONINE → ADENOSYL-HOMO-CYS + CPD-642 | defaultCompartment | - | - | -
R321-RXN | NADH + H+ + CPD-642 + OXYGEN-MOLECULE → NAD + H2O + CPD-643 | defaultCompartment | - | - | -
2.1.1.131-RXN | CPD-643 + S-ADENOSYLMETHIONINE → CPD-651 + ADENOSYL-HOMO-CYS | defaultCompartment | - | - | -
2.1.1.133-RXN | CPD-651 + S-ADENOSYLMETHIONINE → CPD-662 + ADENOSYL-HOMO-CYS | defaultCompartment | - | - | -
R322-RXN | CPD-662 + S-ADENOSYLMETHIONINE + H2O → CPD-675 + ADENOSYL-HOMO-CYS + Acetate | defaultCompartment | - | - | -
2.1.1.132-RXN | CPD-679 + 2 S-ADENOSYLMETHIONINE → CARBON-DIOXIDE + 2 ADENOSYL-HOMO-CYS + CPD-686 | defaultCompartment | - | - | -
5.4.1.2-RXN | CPD-686 ⇌ CPD-687 | defaultCompartment | - | - | -
R341-RXN | 2 L-Glutamine + 2 H2O + 2 ATP + CPD-687 → 2 ADP + CPD-688 + 2 Phosphate + 2 L-Glutamate | defaultCompartment | - | - | -
R342-RXN | H2O + CPD-688 + ATP + CO+2 → CPD-689 + ADP + 2 H+ + Phosphate | defaultCompartment | - | - | -
R343-RXN | FMN + 2 CPD-689 → 2 CPD-694 + FMNH2 | defaultCompartment | - | - | -
R344-RXN | H2O + CPD-694 + ATP → Triphosphate + CPD-690 | defaultCompartment | - | - | -
2.1.1.143-RXN | CPD-4101 + S-ADENOSYLMETHIONINE → CPD-4124 + ADENOSYL-HOMO-CYS | defaultCompartment | - | - | -
2.1.1.62-RXN | CPD-8628 + S-ADENOSYLMETHIONINE → CPD-8629 + ADENOSYL-HOMO-CYS | defaultCompartment | - | - | -
2.1.1.69-RXN | Bergaptol + S-ADENOSYLMETHIONINE → 5-METHOXYFURANOCOUMARIN + ADENOSYL-HOMO-CYS | defaultCompartment | - | - | -
2.5.1.43-RXN | 3 S-ADENOSYLMETHIONINE → CPD-463 + 3 5-METHYLTHIOADENOSINE | defaultCompartment | - | - | -
METHYLTHIOADENOSINE-NUCLEOSIDASE-RXN | H2O + 5-METHYLTHIOADENOSINE → CPD-560 + Adenine | defaultCompartment | - | - | -
DEOXYADENPHOSPHOR-RXN | DEOXY-RIBOSE-1P + Adenine → Phosphate + Deoxyadenosine | defaultCompartment | - | - | -
2.7.1.76-RXN | Deoxyadenosine + ATP ⇌ dAMP + ADP | defaultCompartment | - | - | -
dAMP_tx | x_DAMP ⇌ dAMP | defaultCompartment | - | - | -
ADDALT-RXN | H2O + Deoxyadenosine → Deoxyinosine + NH3 | defaultCompartment | - | - | -
DEOXYINOPHOSPHOR-RXN | Deoxyinosine + Phosphate → DEOXY-RIBOSE-1P + HYXN | defaultCompartment | - | - | -
RXN0-902 | H2O + HYXN → XAN + 2 H+ | defaultCompartment | - | - | -
RXN0-901 | XAN + NAD + H2O ⇌ NADH + H+ + Urate | defaultCompartment | - | - | -
URATE-OXIDASE-RXN | H2O + OXYGEN-MOLECULE + Urate → HYDROGEN-PEROXIDE + 5-HYDROXYISOURATE | defaultCompartment | - | - | -
3.5.2.17-RXN | H2O + 5-HYDROXYISOURATE → CPD-5821 | defaultCompartment | - | - | -
RXN-6201 | CPD-5821 → CARBON-DIOXIDE + Allantoin | defaultCompartment | - | - | -
D-PPENTOMUT-RXN | DEOXY-RIBOSE-1P ⇌ DEOXY-RIBOSE-5P | defaultCompartment | - | - | -
DEOXYRIBOSE-P-ALD-RXN | DEOXY-RIBOSE-5P → Acetaldehyde + Glyceraldehyde3-phosphate | defaultCompartment | - | - | -
URA-PHOSPH-RXN | Phosphate + Deoxyuridine ⇌ DEOXY-RIBOSE-1P + Uracil | defaultCompartment | - | - | -
1.3.1.2-RXN | NADP + DI-H-URACIL ⇌ NADPH + Uracil | defaultCompartment | - | - | -
PSEUDOURIDYLATE-SYNTHASE-RXN | Uracil + RIBOSE-5P → H2O + PSEUDOURIDINE-5-P | defaultCompartment | - | - | -
RXN-4621 | H2O + FAD + CPD-4209 ⇌ Adenine + FADH2 + 3-Methylbut-2-enal | defaultCompartment | - | - | -
RXN-4661 | CPD-4210 + H2O + FAD ⇌ Adenine + FADH2 + CPD-4483 | defaultCompartment | - | - | -
RXN-4681 | H2O + FAD + CPD-4208 ⇌ FADH2 + Adenosine + CPD-4483 | defaultCompartment | - | - | -
ADENOSINE-KINASE-RXN | ATP + Adenosine → AMP + ADP | defaultCompartment | - | - | -
ADENOSINE-NUCLEOSIDASE-RXN | H2O + Adenosine → Adenine + (2R,3R,4R)-2,3,4,5-tetrahydroxypentanal | defaultCompartment | - | - | -
ADENPHOSPHOR-RXN | Phosphate + Adenosine → Adenine + RIBOSE-1P | defaultCompartment | - | - | -
PPENTOMUT-RXN | RIBOSE-1P ⇌ RIBOSE-5P | defaultCompartment | - | - | -
PRPPSYN-RXN | ATP + RIBOSE-5P → AMP + PRPP | defaultCompartment | - | - | -
PRTRANS-RXN | PPi + N-(5-PHOSPHORIBOSYL)-ANTHRANILATE ⇌ Anthranilate + PRPP | defaultCompartment | - | - | -
RXN-4641 | H2O + CPD-4207 + FAD ⇌ FADH2 + 3-Methylbut-2-enal + Adenosine | defaultCompartment | - | - | -
5-METHYLTHIORIBOSE-KINASE-RXN | CPD-560 + ATP → CPD-444 + ADP | defaultCompartment | - | - | -
5.3.1.23-RXN | CPD-444 ⇌ CPD-1063 | defaultCompartment | - | - | -
R145-RXN | CPD-1063 → H2O + CPD-84 | defaultCompartment | - | - | -
R82-RXN | CPD-84 ⇌ 2-HYDROXY-3-KETO-5-METHYLTHIO-1-PHOSPHOP | defaultCompartment | - | - | -
R83-RXN | H2O + 2-HYDROXY-3-KETO-5-METHYLTHIO-1-PHOSPHOP → CPD-85 + Phosphate | defaultCompartment | - | - | -
R147-RXN | OXYGEN-MOLECULE + CPD-85 → Formate + CPD-479 | defaultCompartment | - | - | -
FORMATE-DEHYDROGENASE-(NADP+)-RXN | Formate + NADP → NADPH + CARBON-DIOXIDE | defaultCompartment | - | - | -
PYRUVFORMLY-RXN | Formate + ACETYL-COA → CO-A + Pyruvate | defaultCompartment | - | - | -
S-FORMYLGLUTATHIONE-HYDROLASE-RXN | H2O + CPD-548 ⇌ Formate + GSH | defaultCompartment | - | - | -
RXN0-306 | Arsenate + 2 GSH → CPD-763 + OXIDIZED-GLUTATHIONE | defaultCompartment | - | - | -
GLUTATHIONE-REDUCT-NADPH-RXN | NADPH + H+ + OXIDIZED-GLUTATHIONE → NADP + 2 GSH | defaultCompartment | - | - | -
4.4.1.14-RXN | S-ADENOSYLMETHIONINE → CPD-68 + 5-METHYLTHIOADENOSINE | defaultCompartment | - | - | -
4.1.99.4-RXN | H2O + CPD-68 → 2-OXOBUTANOATE + NH3 | defaultCompartment | - | - | -
DIPHTHINE-SYNTHASE-RXN | 2-3-CARBOXY-3-AMINOPROPYL-L-HISTIDINE + S-ADENOSYLMETHIONINE → ADENOSYL-HOMO-CYS + 2-3-CARBOXY-3-METHYLAMMONIOPROPYL-L- | defaultCompartment | - | - | -
RXN-1143 | S-ADENOSYLMETHIONINE + 5-HYDROXY-CONIFERALDEHYDE → Sinapaldehyde + ADENOSYL-HOMO-CYS | defaultCompartment | - | - | -
RXN-1125 | NADPH + Sinapaldehyde → NADP + SINAPYL-ALCOHOL | defaultCompartment | - | - | -
Sinap_tx | x_Sinap ⇌ SINAPYL-ALCOHOL | defaultCompartment | - | - | -
RXN-2542 | 2-Methyl-6-phytylquinol + S-ADENOSYLMETHIONINE → ADENOSYL-HOMO-CYS + 2,3-Dimethyl-5-phytylquinol | defaultCompartment | - | - | -
RXN-2543 | 2,3-Dimethyl-5-phytylquinol ⇌ GAMA-TOCOPHEROL | defaultCompartment | - | - | -
RXN-2562 | DELTA-TOCOPHEROL + S-ADENOSYLMETHIONINE → BETA-TOCOPHEROL + ADENOSYL-HOMO-CYS | defaultCompartment | - | - | -
RXN-2762 | 2-METHYL-6-SOLANYL-14-BENZOQUINONE + S-ADENOSYLMETHIONINE → ADENOSYL-HOMO-CYS + PLASTOQUINONE-9 | defaultCompartment | - | - | -
RXN-3481 | Daidzein + S-ADENOSYLMETHIONINE → ADENOSYL-HOMO-CYS + CPD-3343 | defaultCompartment | - | - | -
RXN-3501 | CPD-3041 + S-ADENOSYLMETHIONINE → CPD-3361 + ADENOSYL-HOMO-CYS | defaultCompartment | - | - | -
RXN-3542 | Daidzein + S-ADENOSYLMETHIONINE → Formononetin + ADENOSYL-HOMO-CYS | defaultCompartment | - | - | -
ISOFLAVONE-2'-HYDROXYLASE-RXN | NADPH + Formononetin + OXYGEN-MOLECULE → H2O + 2-HYDROXYFORMONONETIN + NADP | defaultCompartment | - | - | -
RXN-3562 | NADPH + 2-HYDROXYFORMONONETIN → NADP + CPD-3401 | defaultCompartment | - | - | -
RXN-3601 | NADPH + CPD-3401 + H+ → CPD-3441 + NADP | defaultCompartment | - | - | -
RXN-4343 | CPD-3441 ⇌ CPD-4281 | defaultCompartment | - | - | -
RXN-4344 | CPD-4281 ⇌ CPD-4283 | defaultCompartment | - | - | -
RXN-4402 | CPD-4283 → H2O + CPD-3402 | defaultCompartment | - | - | -
RXN-4422 | CPD-3441 ⇌ CPD-4284 | defaultCompartment | - | - | -
RXN-4423 | CPD-4284 ⇌ CPD-4285 | defaultCompartment | - | - | -
RXN-4424 | CPD-4285 → H2O + CPD-3402 | defaultCompartment | - | - | -
RXN-3762 | NADPH + Formononetin + OXYGEN-MOLECULE → H2O + NADP + CALYCOSIN | defaultCompartment | - | - | -
RXN-3763 | NADPH + OXYGEN-MOLECULE + CALYCOSIN → 2 H2O + CPD-3628 + NADP | defaultCompartment | - | - | -
RXN-3765 | CPD-3628 + NADPH + OXYGEN-MOLECULE → H2O + CPD-3629 + NADP | defaultCompartment | - | - | -
RXN-3766 | NADPH + CPD-3629 → CPD-3630 + NADP | defaultCompartment | - | - | -
RXN-3768 | NADPH + CPD-3630 → H2O + NADP + CPD-3631 | defaultCompartment | - | - | -
RXN-3624 | 2-HYDROXYISOFLAVANONE + S-ADENOSYLMETHIONINE → CPD-3502 + ADENOSYL-HOMO-CYS | defaultCompartment | - | - | -
RXN-3625 | CPD-3502 → H2O + Formononetin | defaultCompartment | - | - | -
RXN-4021 | S-ADENOSYLMETHIONINE + Cycloartenol → CPD-696 + ADENOSYL-HOMO-CYS | defaultCompartment | - | - | -
RXN-6461 | B-ALANINE + S-ADENOSYLMETHIONINE → CPD-6141 + ADENOSYL-HOMO-CYS | defaultCompartment | - | - | -
RXN-6462 | CPD-6141 + S-ADENOSYLMETHIONINE → ADENOSYL-HOMO-CYS + CPD-6142 | defaultCompartment | - | - | -
RXN-6464 | S-ADENOSYLMETHIONINE + CPD-6142 → CPD-6181 + ADENOSYL-HOMO-CYS | defaultCompartment | - | - | -
RXN-7421 | OLEATE-CPD + S-ADENOSYLMETHIONINE → ADENOSYL-HOMO-CYS + DIHYDROSTERCULIC-ACID | defaultCompartment | - | - | -
RXN-7422 | DIHYDROSTERCULIC-ACID ⇌ Sterculic acid | defaultCompartment | - | - | -
RXN1F-28 | CPD-734 + S-ADENOSYLMETHIONINE → CPD1F-2 + ADENOSYL-HOMO-CYS | defaultCompartment | - | - | -
RXN3O-178 | Zymosterol + S-ADENOSYLMETHIONINE → Fecosterol + ADENOSYL-HOMO-CYS | defaultCompartment | - | - | -
RXN3O-203 | Fecosterol ⇌ Episterol | defaultCompartment | - | - | -
RXN-706 | Episterol ⇌ CPD-700 | defaultCompartment | - | - | -
RXN-707 | 2 NADPH + CPD-700 → 2 NADP + CPD-706 | defaultCompartment | - | - | -
RXN-4222 | CPD-706 ⇌ CPD-4141 | defaultCompartment | - | - | -
RXN-708 | CPD-4141 ⇌ CPD-707 | defaultCompartment | - | - | -
RXN-4225 | CPD-707 + NADPH + OXYGEN-MOLECULE → H2O + CPD-3943 + NADP | defaultCompartment | - | - | -
RXN-4226 | CPD-3943 ⇌ CPD-3945 | defaultCompartment | - | - | -
RXN-4229 | NADPH + CPD-3945 ⇌ CPD-3946 + NADP | defaultCompartment | - | - | -
RXN-4228 | CPD-3946 ⇌ CPD-712 | defaultCompartment | - | - | -
RXN-774 | CPD-712 + OXYGEN-MOLECULE → H2O + CPD-715 | defaultCompartment | - | - | -
RXN-4242 | NADP + CPD-707 → NADPH + CPD-8135 | defaultCompartment | - | - | -
RXN-8353 | CPD-4141 ⇌ CPD-8134 | defaultCompartment | - | - | -
RXN-8352 | NADP + CPD-8134 → NADPH + CPD-4161 | defaultCompartment | - | - | -
RXN3O-218 | Episterol + NADPH + OXYGEN-MOLECULE → 2 H2O + 572428-ERGOSTATRIENOL + NADP | defaultCompartment | - | - | -
RXN3O-227 | 572428-ERGOSTATRIENOL + NADPH + OXYGEN-MOLECULE → 2 H2O + 57222428-ERGOSTATETRAENOL + NADP | defaultCompartment | - | - | -
RXN66-82 | Nicotine + S-ADENOSYLMETHIONINE → ADENOSYL-HOMO-CYS + CPD-3183 | defaultCompartment | - | - | -
SAMDECARB-RXN | S-ADENOSYLMETHIONINE → S-ADENOSYLMETHIONINAMINE + CARBON-DIOXIDE | defaultCompartment | - | - | -
HOMOCYSMETB12-RXN | HOMO-CYS + 5-METHYL-THF → Tetrahydrofolate + L-Methionine | defaultCompartment | - | - | -
MMUM-RXN | CPD-397 + HOMO-CYS → 2 L-Methionine | defaultCompartment | - | - | -
FA_Synth | 9 ACETYL-COA + 16 NADPH + 8 ATP → 8 Phosphate + 8 ADP + 9 CO-A + 16 NADP + Linoleate | defaultCompartment | - | - | -
LINO_tx | x_LINOLATE ⇌ Linoleate | defaultCompartment | - | - | -
LIPOXYGENASE-RXN | OXYGEN-MOLECULE + Linoleate → 13-HYDROPEROXYOCTADECA-911-DIENOATE | defaultCompartment | - | - | -
HYDROHEX-RXN | 13-HYDROPEROXYOCTADECA-911-DIENOATE → 12-OXO-CIS-9-DODECENOATE + hexanal | defaultCompartment | - | - | -
RXN-1349 | 12-OXO-CIS-9-DODECENOATE ⇌ 12-OXO-TRANS-10-DODECENOATE | defaultCompartment | - | - | -
RXN-8504 | 13-HYDROPEROXYOCTADECA-911-DIENOATE → H2O + CPD-8690 | defaultCompartment | - | - | -
RXN-8495 | OXYGEN-MOLECULE + Linoleate → CPD-8677 | defaultCompartment | - | - | -
RXN-8502 | CPD-8677 → CPD-8686 + CPD-8684 | defaultCompartment | - | - | -
HOMOSERINE-O-ACETYLTRANSFERASE-RXN | HOMO-SER + ACETYL-COA → CO-A + CPD-667 | defaultCompartment | - | - | -
PHOSACETYLTRANS-RXN | Phosphate + ACETYL-COA → CO-A + ACETYL-P | defaultCompartment | - | - | -
R8-RXN | CPD-19 + ACETYL-COA → CPD-20 + Acetate | defaultCompartment | - | - | -
RXN-2802 | 2 H2O + ACETYL-COA → CO-A + Glyoxalate | defaultCompartment | - | - | -
RXN-5181 | CPD-468 + ACETYL-COA → CO-A + N2-ACETYL-ALPHA-AMIN | defaultCompartment | - | - | -
RXN-5182 | N2-ACETYL-ALPHA-AMIN + ATP → N2ACETYL-ALPHA-NP + ADP | defaultCompartment | - | - | -
RXN-5183 | H+ + NADPH + N2ACETYL-ALPHA-NP → NADP + N-ACETYL-AAA-SEMIALDEHYDE + Phosphate | defaultCompartment | - | - | -
SERINE-O-ACETTRAN-RXN | L-Serine + ACETYL-COA → CO-A + O-Acetyl-L-serine | defaultCompartment | - | - | -
NARINGENIN-CHALCONE-SYNTHASE-RXN | 3 MALONYL-COA + COUMARYL-COA → 4 CO-A + 3 CARBON-DIOXIDE + Isosalipurpol | defaultCompartment | - | - | -
APIGNAR-RXN | Isosalipurpol ⇌ NARINGENIN-CMPD | defaultCompartment | - | - | -
RXN-1541 | NADPH + NARINGENIN-CMPD + OXYGEN-MOLECULE → H2O + CPD-3161 + NADP | defaultCompartment | - | - | -
RXN-7650 | NADPH + NARINGENIN-CMPD + OXYGEN-MOLECULE → 2 H2O + CPD-431 + NADP | defaultCompartment | - | - | -
RXN-3142 | 3 MALONYL-COA + COUMARYL-COA + NADPH → H2O + CPD-3041 + 3 CARBON-DIOXIDE + 4 CO-A + NADP | defaultCompartment | - | - | -
RXN-3221 | CPD-3041 ⇌ CPD-3061 | defaultCompartment | - | - | -
RXN-3283 | 2 NADPH + OXYGEN-MOLECULE + CPD-3061 → H2O + 2 NADP + 2-HYDROXYISOFLAVANONE | defaultCompartment | - | - | -
RXN-3284 | 2-HYDROXYISOFLAVANONE → H2O + Daidzein | defaultCompartment | - | - | -
RXN-7654 | NADPH + OXYGEN-MOLECULE + CPD-3061 → H2O + CPD-6996 + NADP | defaultCompartment | - | - | -
RXN-7655 | CPD-6996 + NADPH + OXYGEN-MOLECULE → H2O + CPD-6997 + NADP | defaultCompartment | - | - | -
RXN-7656 | CPD-6997 → H2O + CPD-6998 | defaultCompartment | - | - | -
RXN-7575 | 2 MALONYL-COA + COUMARYL-COA → 3 CO-A + CPD-6956 + 2 CARBON-DIOXIDE | defaultCompartment | - | - | -
RXN-7577 | 3 MALONYL-COA + COUMARYL-COA + H2O → CPD-6954 + 3 CARBON-DIOXIDE + 4 CO-A | defaultCompartment | - | - | -
RXN-7578 | CPD-6954 → H2O + CPD-6955 | defaultCompartment | - | - | -
RXN-7805 | 3 MALONYL-COA + ISOBUTYRYL-COA → 4 CO-A + CPD-7104 + 3 CARBON-DIOXIDE | defaultCompartment | - | - | -
RXN-7812 | CPD-4211 + CPD-7104 → PPi + 4-PRENYLPHLORISOBUTYROPHENONE | defaultCompartment | - | - | -
RXN-7813 | CPD-4211 + 4-PRENYLPHLORISOBUTYROPHENONE → PPi + CPD-7107 | defaultCompartment | - | - | -
RXN-7809 | OXYGEN-MOLECULE + CPD-7107 → H2O + CPD-7108 | defaultCompartment | - | - | -
RXN-7822 | 3 MALONYL-COA + COUMARYL-COA → 4 CO-A + 3 CARBON-DIOXIDE + CPD-6955 | defaultCompartment | - | - | -
RXN-7825 | 2 MALONYL-COA + ISOVALERYL-COA → 3 CO-A + CPD-7146 + 2 CARBON-DIOXIDE | defaultCompartment | - | - | -
RXN-7826 | 3 MALONYL-COA + ISOVALERYL-COA → 4 CO-A + 3 CARBON-DIOXIDE + CPD-7147 | defaultCompartment | - | - | -
RXN-87 | 3 MALONYL-COA + COUMARYL-COA → 4 CO-A + 4 CARBON-DIOXIDE + CPD-83 | defaultCompartment | - | - | -
RXN-1142 | CONIFERYL-ALDEHYDE + NADPH + OXYGEN-MOLECULE → H2O + 5-HYDROXY-CONIFERALDEHYDE + NADP | defaultCompartment | - | - | -
RXN-2602 | NADPH + CONIFERYL-ALDEHYDE → NADP + CONIFERYL-ALCOHOL | defaultCompartment | - | - | -
Conol_tx | x_Conol ⇌ CONIFERYL-ALCOHOL | defaultCompartment | - | - | -
SULFITE-REDUCTASE-(FERREDOXIN)-RXN | Sulfite + 6 Reduced-ferredoxins → 6 Oxidized-ferredoxins + H2S | defaultCompartment | - | - | -
RXN66-319 | NADPH + CPD-4581 → Zymosterol + NADP | defaultCompartment | - | - | -
RXN66-320 | Zymosterol ⇌ 5-ALPHA-CHOLESTA-724-DIEN-3-BETA-OL | defaultCompartment | - | - | -
RXN66-26-(NAD) | NADH + 5-ALPHA-CHOLESTA-724-DIEN-3-BETA-OL + OXYGEN-MOLECULE ⇌ NAD + 2 H2O + CPD-8646 | defaultCompartment | - | - | -
RXN66-26-(NADP) | 5-ALPHA-CHOLESTA-724-DIEN-3-BETA-OL + NADPH + OXYGEN-MOLECULE ⇌ 2 H2O + CPD-8646 + NADP | defaultCompartment | - | - | -
RXN66-27 | NADPH + CPD-8646 → NADP + DESMOSTEROL-CPD | defaultCompartment | - | - | -
RXN66-28 | NADPH + DESMOSTEROL-CPD → NADP + Cholesterol | defaultCompartment | - | - | -
CHOLESTEROL_tx | x_CHOLESTEROL ⇌ Cholesterol | defaultCompartment | - | - | -
RXN-7875 | NADPH + Cholesterol + OXYGEN-MOLECULE → H2O + NADP + CPD-7189 | defaultCompartment | - | - | -
RXN66-321 | NADPH + 5-ALPHA-CHOLESTA-724-DIEN-3-BETA-OL → NADP + CPD-4186 | defaultCompartment | - | - | -
RXN66-25 | CPD-8621 ⇌ CPD-4186 | defaultCompartment | - | - | -
RXN66-322-(NAD) | CPD-4186 + NADH + OXYGEN-MOLECULE ⇌ CPD-4187 + NAD + H2O | defaultCompartment | - | - | -
RXN66-322-(NADP) | CPD-4186 + NADPH + OXYGEN-MOLECULE ⇌ H2O + CPD-4187 + NADP | defaultCompartment | - | - | -
RXN66-323 | NADPH + CPD-4187 → NADP + Cholesterol | defaultCompartment | - | - | -
RXN66-314 | NADPH + CPD-4578 → 4-METHYL-824-CHOLESTADIENOL + NADP | defaultCompartment | - | - | -
RXN66-315-(NAD) | NADH + 4-METHYL-824-CHOLESTADIENOL + OXYGEN-MOLECULE ⇌ NAD + H2O + CPD-4579 | defaultCompartment | - | - | -
RXN66-315-(NADP) | 4-METHYL-824-CHOLESTADIENOL + NADPH + OXYGEN-MOLECULE ⇌ H2O + CPD-4579 + NADP | defaultCompartment | - | - | -
RXN66-316-(NAD) | NADH + CPD-4579 + OXYGEN-MOLECULE ⇌ NAD + 2 H2O + CPD-4580 | defaultCompartment | - | - | -
RXN66-316-(NADP) | NADPH + CPD-4579 + OXYGEN-MOLECULE ⇌ 2 H2O + CPD-4580 + NADP | defaultCompartment | - | - | -
RXN66-317-(NAD) | NADH + CPD-4580 + OXYGEN-MOLECULE ⇌ NAD + CPD-4702 + H2O | defaultCompartment | - | - | -
RXN66-317-(NADP) | NADPH + CPD-4580 + OXYGEN-MOLECULE ⇌ H2O + CPD-4702 + NADP | defaultCompartment | - | - | -
RXN66-24 | NADPH + CPD-8620 → CPD-8621 + NADP | defaultCompartment | - | - | -
RXN66-19 | NADPH + CPD-8614 → CPD-4184 + NADP | defaultCompartment | - | - | -
RXN66-20-(NAD) | CPD-4184 + NADH + OXYGEN-MOLECULE ⇌ NAD + H2O + CPD-8617 | defaultCompartment | - | - | -
RXN66-20-(NADP) | CPD-4184 + NADPH + OXYGEN-MOLECULE ⇌ H2O + NADP + CPD-8617 | defaultCompartment | - | - | -
RXN66-21-(NAD) | NADH + OXYGEN-MOLECULE + CPD-8617 ⇌ NAD + 2 H2O + CPD-8618 | defaultCompartment | - | - | -
RXN66-21-(NADP) | NADPH + OXYGEN-MOLECULE + CPD-8617 ⇌ 2 H2O + CPD-8618 + NADP | defaultCompartment | - | - | -
RXN66-22-(NAD) | NADH + CPD-8618 + OXYGEN-MOLECULE ⇌ CPD-8619 + NAD + H2O | defaultCompartment | - | - | -
RXN66-22-(NADP) | NADPH + CPD-8618 + OXYGEN-MOLECULE ⇌ H2O + CPD-8619 + NADP | defaultCompartment | - | - | -
R13-RXN | H2O + CPD-54 → CPD-60 + NH3 | defaultCompartment | - | - | -
R63-RXN | H2O + CPD-60 → N-FORMIMINO-GLYCINE | defaultCompartment | - | - | -
RXN-7692 | 2K-4CH3-PENTANOATE → CPD-7031 + CARBON-DIOXIDE | defaultCompartment | - | - | -
RXN-7693 | NADH + CPD-7031 → CPD-7032 + NAD | defaultCompartment | - | - | -
RXN-5901 | NADPH + ACETOACETYL-COA → CPD-650 + NADP | defaultCompartment | - | - | -
IMIDPHOSDEHYD-RXN | D-ERYTHRO-IMIDAZOLE-GLYCEROL-P ⇌ H2O + IMIDAZOLE-ACETOL-P | defaultCompartment | - | - | -
GLUTAMIN-RXN | H2O + L-Glutamine → L-Glutamate + NH3 | defaultCompartment | - | - | -
GMP-SYN-GLUT-RXN | L-Glutamine + H2O + ATP + XANTHOSINE-5-PHOSPHATE → PPi + AMP + GMP + L-Glutamate | defaultCompartment | - | - | -
NAD-SYNTH-GLN-RXN | L-Glutamine + H2O + ATP + DEAMIDO-NAD → NAD + PPi + AMP + L-Glutamate | defaultCompartment | - | - | -
PABASYN-RXN | Chorismate + L-Glutamine → 4-AMINO-4-DEOXYCHORISMATE + L-Glutamate | defaultCompartment | - | - | -
ADCLY-RXN | 4-AMINO-4-DEOXYCHORISMATE → P-AMINO-BENZOATE + Pyruvate | defaultCompartment | - | - | -
H2PTEROATESYNTH-RXN | P-AMINO-BENZOATE + DIHYDROPTERIN-CH2OH-PP → PPi + 7,8-dihydropteroate | defaultCompartment | - | - | -
RXN-6142 | UDP-GLUCOSE + P-AMINO-BENZOATE → UDP + CPD-5804 | defaultCompartment | - | - | -
RXN-6002-(NAD) | NAD + H2O + CPD-5682 ⇌ NADH + H+ + L-Malate | defaultCompartment | - | - | -
RXN-6002-(NADP) | H2O + CPD-5682 + NADP ⇌ H+ + NADPH + L-Malate | defaultCompartment | - | - | -
chl_O2_tx | OXYGEN-MOLECULE ⇌ O2_str | defaultCompartment | - | - | -
chl_Star_tx | Starch_str ⇌ 1-4-alpha-D-Glucan | defaultCompartment | - | - | -
ALPHA-AMYL-RXN | 5 1-4-alpha-D-Glucan ⇌ Maltopentaose | defaultCompartment | - | - | -
MALTODEXGLUCOSID-RXN | H2O + 1-4-alpha-D-Glucan → ALPHA-GLUCOSE | defaultCompartment | - | - | -
RXN-1827 | H2O + 2 1-4-alpha-D-Glucan → ALPHA-MALTOSE | defaultCompartment | - | - | -
RXN0-5181 | H2O + 6 1-4-alpha-D-Glucan → Maltohexaose | defaultCompartment | - | - | -
STARCH_tx | x_STARCH ⇌ 1-4-alpha-D-Glucan | defaultCompartment | - | - | -
chl_PPase | PPI_str → 2 Pi_str | defaultCompartment | - | - | -
HIS_tx | x_HIS ⇌ L-Histidine | defaultCompartment | - | - | -
RXN-8001 | L-Histidinol + 2 NAD → L-Histidine + 2 NADH + 2 H+ | defaultCompartment | - | - | -
L-ASPARTATE-OXIDASE-RXN | L-ASPARTATE + H2O + OXYGEN-MOLECULE → Oxaloacetate + HYDROGEN-PEROXIDE + NH3 | defaultCompartment | - | - | -
XANTHOSINEPHOSPHORY-RXN | Phosphate + Xanthosine → RIBOSE-1P + XAN | defaultCompartment | - | - | -
GUANOSINEKIN-RXN | Guanosine + ATP → GMP + ADP | defaultCompartment | - | - | -
GUANPHOSPHOR-RXN | Phosphate + Guanosine → RIBOSE-1P + Guanine | defaultCompartment | - | - | -
GUANINE-DEAMINASE-RXN | H2O + Guanine → NH3 + XAN | defaultCompartment | - | - | -
RXN0-366 | H2O + Guanosine → (2R,3R,4R)-2,3,4,5-tetrahydroxypentanal + Guanine | defaultCompartment | - | - | -
2.4.1.141-RXN | CPD-190 + UDP-N-ACETYL-D-GLUCOSAMINE → UDP + NN-DIACETYLCHITOBIOSYLDIPHOSPHODOLICHO | defaultCompartment | - | - | -
2.4.1.142-RXN | NN-DIACETYLCHITOBIOSYLDIPHOSPHODOLICHO + GDP-MANNOSE → GDP + ALPHA-D-MANNOSYLCHITOBIO | defaultCompartment | - | - | -
RXN-5462 | GDP-MANNOSE + ALPHA-D-MANNOSYLCHITOBIO → GDP + CPD-5161 | defaultCompartment | - | - | -
RXN-5463 | GDP-MANNOSE + CPD-5161 → GDP + CPD-5162 | defaultCompartment | - | - | -
RXN-5464 | GDP-MANNOSE + CPD-5162 → GDP + CPD-5163 | defaultCompartment | - | - | -